# Proteasome - Pseudarthrobacter sp. L1SW
KEGG pathway psls03050
Organism: Pseudarthrobacter sp. L1SW (Prokaryotes > Bacteria > Actinomycetota > Pseudarthrobacter)
Genes are placed on KEGG's reference pathway by orthology. The organism may not use every step.
Only part of this genome's gene assignments is listed here.
Class: Genetic Information Processing > Folding, sorting and degradation

[Genes]
* prcA (KTR40_09325): (GenBank) proteasome subunit alpha [K03432; EC 3.4.25.1]
* prcB (KTR40_09320): (GenBank) proteasome subunit beta [K03433; EC 3.4.25.1]
* arc (KTR40_09305): proteasome-associated ATPase [K13527]
